Exchange and demand reactions in Lacticaseibacillus casei LcA
Subsystem of Lactobacillus casei LcA strain Actimel (Tjmoutinho/Lactobacillus), a genome-scale metabolic model of Lacticaseibacillus casei LcA. It holds 106 reactions.

Boundary reactions, extracellular, both ways: H+; L-methionine R-oxide; Pb; Glycine; L-alanylglycine; ala-L-Thr-L; ala-L-glu-L; Salicin; Cd2+; GLUM; D-Fructose; Glycerol-3-phosphate; H2O; Cu2+; D-Mannitol; Cys-Gly; GLCN; NH3; hexanesulfonate; Fe2+; Maltose; Glycerol; Gly-Met; Phosphate; L-Methionine; Choline sulfate; Zn2+; Choline; ala-L-asp-L; Sucrose; Melibiose; ethanesulfonate; Dulcose; Taurine; Gly-Phe; D-Serine; L-Serine; Xylose; D-Methionine; N-Acetyl-D-glucosamine; Butyro-betaine; Gly-Cys; Ursin; LACT; XAN; Gly-Gln; Riboflavin; Amylotriose; Sorbitol; D-Alanine; Mg; D-Mannose; Thyminose; Isethionate; butanesulfonate; L-Lysine; BET; Gly-Tyr; fe3; Na+; Mn2+; Co2+; ARSENOBETAINE; L-Methionine S-oxide; Hg2+; Ala-Leu; L-Cysteate; gly-asp-L; D-Glucose; MOPS; TRHL; D-Ribose; crotonobetaine; Sulfoacetate; gly-pro-L; Maltohexaose; Gly-Leu; O2; gly-glu-L; methanesulfonate; Ala-Gln; Uracil; L-Glutamine; met-L-ala-L; gly-asn-L; K+; Ala-His; Thiamin; CELB; L-Inositol; CO2; Spermidine; Heme; Ca2+; L-Isoleucine; L-Tryptophan; PAN; Cl-; Nicotinamide ribonucleotide; Menaquinone 7; Sulfate; Folate; L-Arginine; L-Valine; ocdca.
Boundary reactions, cytosol, both ways: Biomass.